One subsystem of BiGGr 562_19193, a genome-scale metabolic model of Escherichia coli (genome 562.19193): 301 reactions and 272 genes (part 2 of 2).
The model file names no subsystems; reactions are grouped by the subsystem or pathway that their identifiers have in BiGG, VMH, KEGG or MetaCyc, so a group may be only a fragment of its pathway.

160. Na+/myo-inositol symporter (periplasm)
   myo-inositol [periplasm] + sodium(1+) [periplasm] → myo-inositol [cytosol] + sodium(1+) [cytosol]
   Genes: JJELMMLE_04057

161. L-methionine R-oxide transport via ABC system (periplasm)
   ATP(4-) [cytosol] + water [cytosol] + L-methionine (R)-S-oxide [periplasm] → ADP(3-) [cytosol] + hydron [cytosol] + L-methionine (R)-S-oxide [cytosol] + hydrogenphosphate [cytosol]

162. methanesulfonate transport via ABC system (periplasm)
   ATP(4-) [cytosol] + water [cytosol] + methanesulfonate [periplasm] → ADP(3-) [cytosol] + hydron [cytosol] + methanesulfonate [cytosol] + hydrogenphosphate [cytosol]
   Genes: JJELMMLE_00992 and JJELMMLE_00995 and JJELMMLE_00993

163. maltose transport via ABC system (periplasm), EC 3.6.3.19
   ATP(4-) [cytosol] + water [cytosol] + maltose [periplasm] → ADP(3-) [cytosol] + hydron [cytosol] + maltose [cytosol] + hydrogenphosphate [cytosol]
   Genes: JJELMMLE_04425 and JJELMMLE_04428 and JJELMMLE_04424 and JJELMMLE_04426

164. Mannose-6-phosphate transport via phosphate antiport (periplasm)
   alpha-D-mannose 6-phosphate(2-) [periplasm] + 2 hydrogenphosphate [cytosol] → alpha-D-mannose 6-phosphate(2-) [cytosol] + 2 hydrogenphosphate [periplasm]
   Genes: JJELMMLE_04044

165. 2-O-alpha-mannosyl-D-glycerate transport via PEP:Pyr PTS (periplasm)
   2-(alpha-D-mannosyl)-D-glycerate [periplasm] + phosphonatoenolpyruvate [cytosol] → 2-O-(6-phospho-alpha-D-mannosyl)-D-glycerate [cytosol] + pyruvate [cytosol]
   Genes: JJELMMLE_02615 and JJELMMLE_00779 and JJELMMLE_02616

166. Cobinamide transport via ABC system (uptake, periplasm), EC 3.6.3.33
   ATP(4-) [cytosol] + cobinamide [periplasm] + water [cytosol] → ADP(3-) [cytosol] + cobinamide [cytosol] + hydron [cytosol] + hydrogenphosphate [cytosol]
   Genes: JJELMMLE_01820 and JJELMMLE_00156 and JJELMMLE_01818

167. mannitol transport via PEP:Pyr PTS (periplasm)
   D-mannitol [periplasm] + phosphonatoenolpyruvate [cytosol] → D-mannitol 1-phosphate(2-) [cytosol] + pyruvate [cytosol]
   Genes: (JJELMMLE_02615 and JJELMMLE_03974 and JJELMMLE_02616) or (JJELMMLE_02615 and JJELMMLE_03189 and JJELMMLE_03188 and JJELMMLE_02616) or (JJELMMLE_02615 and JJELMMLE_02925 and JJELMMLE_02923 and JJELMMLE_02924 and JJELMMLE_02616)

168. NMN permease (periplasm)
   NMN(-) [periplasm] → NMN(-) [cytosol]
   Genes: JJELMMLE_00800

169. Pantothenate sodium symporter (periplasm)
   sodium(1+) [periplasm] + (R)-pantothenate [periplasm] → sodium(1+) [cytosol] + (R)-pantothenate [cytosol]
   Genes: JJELMMLE_03621

170. L-proline transport via ABC system (periplasm)
   ATP(4-) [cytosol] + water [cytosol] + L-proline [periplasm] → ADP(3-) [cytosol] + hydron [cytosol] + hydrogenphosphate [cytosol] + L-proline [cytosol]
   Genes: JJELMMLE_02898 and JJELMMLE_02899 and JJELMMLE_02900

171. Na+/Proline-L symporter (periplasm)
   sodium(1+) [periplasm] + L-proline [periplasm] → sodium(1+) [cytosol] + L-proline [cytosol]
   Genes: JJELMMLE_01074

172. putrescine transport via ABC system (periplasm), EC 3.6.3.31
   ATP(4-) [cytosol] + water [cytosol] + 1,4-butanediammonium [periplasm] → ADP(3-) [cytosol] + hydron [cytosol] + hydrogenphosphate [cytosol] + 1,4-butanediammonium [cytosol]
   Genes: (JJELMMLE_00906 and JJELMMLE_00907 and JJELMMLE_00909 and JJELMMLE_00908) or (JJELMMLE_01513 and JJELMMLE_01515 and JJELMMLE_01514 and JJELMMLE_01516) or (JJELMMLE_01233 and JJELMMLE_01234 and JJELMMLE_01171 and JJELMMLE_01170)

173. Adenosylcobalamin transport via ABC system (periplasm)
   cobamamide [periplasm] + ATP(4-) [cytosol] + water [cytosol] → cobamamide [cytosol] + ADP(3-) [cytosol] + hydron [cytosol] + hydrogenphosphate [cytosol]
   Genes: JJELMMLE_01818 and JJELMMLE_00156 and JJELMMLE_01820

174. L-carnitine transport via ABC system (periplasm)
   ATP(4-) [cytosol] + (R)-carnitine [periplasm] + water [cytosol] → ADP(3-) [cytosol] + (R)-carnitine [cytosol] + hydron [cytosol] + hydrogenphosphate [cytosol]
   Genes: JJELMMLE_02900 and JJELMMLE_02898 and JJELMMLE_02899

175. crotonobetaine transport via ABC system (periplasm)
   ATP(4-) [cytosol] + (E)-4-(trimethylammonio)but-2-enoate [periplasm] + water [cytosol] → ADP(3-) [cytosol] + (E)-4-(trimethylammonio)but-2-enoate [cytosol] + hydron [cytosol] + hydrogenphosphate [cytosol]
   Genes: JJELMMLE_02899 and JJELMMLE_02898 and JJELMMLE_02900

176. D-ribose transport via ABC system (periplasm), EC 3.6.3.17
   ATP(4-) [cytosol] + water [cytosol] + D-ribofuranose [periplasm] → ADP(3-) [cytosol] + hydron [cytosol] + hydrogenphosphate [cytosol] + D-ribofuranose [cytosol]
   Genes: (JJELMMLE_04656 and JJELMMLE_04654 and JJELMMLE_04655 and JJELMMLE_04657) or (JJELMMLE_04129 and JJELMMLE_04130 and JJELMMLE_04128 and JJELMMLE_04127)

177. Glycerol-3-phosphate : phosphate antiporter (periplasm)
   sn-glycerol 3-phosphate(2-) [periplasm] + hydrogenphosphate [cytosol] → sn-glycerol 3-phosphate(2-) [cytosol] + hydrogenphosphate [periplasm]
   Genes: JJELMMLE_02393

178. glycolate transport via sodium symport (periplasm)
   glycolate [periplasm] + sodium(1+) [periplasm] → glycolate [cytosol] + sodium(1+) [cytosol]
   Genes: JJELMMLE_04464

179. glycerol transport via channel (periplasm)
   glycerol [cytosol] ⇌ glycerol [periplasm]
   Genes: JJELMMLE_04312

180. H2O transport via diffusion (periplasm)
   water [periplasm] ⇌ water [cytosol]
   Genes: JJELMMLE_00927

181. L-glutamine transport via ABC system (periplasm), EC 3.6.3.21
   ATP(4-) [cytosol] + L-glutamine [periplasm] + water [cytosol] → ADP(3-) [cytosol] + L-glutamine [cytosol] + hydron [cytosol] + hydrogenphosphate [cytosol]
   Genes: JJELMMLE_00862 and JJELMMLE_00860 and JJELMMLE_00861

182. L-glutamate transport via ABC system (periplasm), EC 3.6.3.21
   ATP(4-) [cytosol] + L-glutamate(1-) [periplasm] + water [cytosol] → ADP(3-) [cytosol] + L-glutamate(1-) [cytosol] + hydron [cytosol] + hydrogenphosphate [cytosol]
   Genes: JJELMMLE_00707 and JJELMMLE_00709 and JJELMMLE_00708 and JJELMMLE_00706

183. L-histidine transport via ABC system (periplasm), EC 3.6.3.21
   ATP(4-) [cytosol] + water [cytosol] + L-histidine zwitterion [periplasm] → ADP(3-) [cytosol] + hydron [cytosol] + L-histidine zwitterion [cytosol] + hydrogenphosphate [cytosol]
   Genes: JJELMMLE_02454 and JJELMMLE_02453 and JJELMMLE_02455 and JJELMMLE_02456

184. Na+/glutamate symport (periplasm)
   L-glutamate(1-) [periplasm] + sodium(1+) [periplasm] → L-glutamate(1-) [cytosol] + sodium(1+) [cytosol]
   Genes: JJELMMLE_04029

185. Glyceraldehyde facilitated diffusion (periplasm)
   D-glyceraldehyde [periplasm] ⇌ D-glyceraldehyde [cytosol]
   Genes: JJELMMLE_04312

186. D-glucose transport via PEP:Pyr PTS (periplasm)
   D-glucopyranose [periplasm] + phosphonatoenolpyruvate [cytosol] → D-glucopyranose 6-phosphate(2-) [cytosol] + pyruvate [cytosol]
   Genes: (JJELMMLE_01728 and JJELMMLE_02615 and JJELMMLE_02617 and JJELMMLE_02616) or (JJELMMLE_01148 and JJELMMLE_02616 and JJELMMLE_02615 and JJELMMLE_02617) or (JJELMMLE_01929 and JJELMMLE_02615 and JJELMMLE_01928 and JJELMMLE_01927 and JJELMMLE_02616)

187. Urea transport via facilitate diffusion (periplasm)
   carbamimidic acid [periplasm] ⇌ carbamimidic acid [cytosol]
   Genes: JJELMMLE_04312

188. sn-Glycerol 3-phosphate transport via ABC system (periplasm), EC 3.6.3.20
   ATP(4-) [cytosol] + sn-glycerol 3-phosphate(2-) [periplasm] + water [cytosol] → ADP(3-) [cytosol] + sn-glycerol 3-phosphate(2-) [cytosol] + hydron [cytosol] + hydrogenphosphate [cytosol]
   Genes: JJELMMLE_03806 and JJELMMLE_03805 and JJELMMLE_03807 and JJELMMLE_03804

189. D-galactose transport via ABC system (periplasm), EC 3.6.3.17
   ATP(4-) [cytosol] + alpha-D-galactose [periplasm] + water [cytosol] → ADP(3-) [cytosol] + alpha-D-galactose [cytosol] + hydron [cytosol] + hydrogenphosphate [cytosol]
   Genes: (JJELMMLE_02308 and JJELMMLE_02309 and JJELMMLE_02310) or (JJELMMLE_04654 and JJELMMLE_04656 and JJELMMLE_04655 and JJELMMLE_04657)

190. arsenite efflux via ATP hydrolysis (periplasm), EC 3.6.3.16
   arsenite(3-) [cytosol] + ATP(4-) [cytosol] + water [cytosol] → ADP(3-) [cytosol] + arsenite(3-) [periplasm] + hydron [cytosol] + hydrogenphosphate [cytosol]
   Genes: JJELMMLE_03863

191. cellobiose transport via PEP:Pyr PTS
   cellobiose [extracellular space] + phosphonatoenolpyruvate [cytosol] → 6-phosphonato-beta-D-glucosyl-(1->4)-D-glucose(2-) [cytosol] + pyruvate [cytosol]
   Genes: (JJELMMLE_02936 and JJELMMLE_02616 and JJELMMLE_02615) or (JJELMMLE_02616 and JJELMMLE_01846 and JJELMMLE_01845 and JJELMMLE_01844 and JJELMMLE_02615)

192. D-mannose transport via PEP:Pyr PTS (periplasm)
   D-mannopyranose [periplasm] + phosphonatoenolpyruvate [cytosol] → alpha-D-mannose 6-phosphate(2-) [cytosol] + pyruvate [cytosol]
   Genes: JJELMMLE_01929 and JJELMMLE_01928 and JJELMMLE_01927 and JJELMMLE_02616 and JJELMMLE_02615

193. maltose transport via PEP:Pyr PTS (periplasm)
   maltose [periplasm] + phosphonatoenolpyruvate [cytosol] → alpha-maltose 6'-phosphate(2-) [cytosol] + pyruvate [cytosol]
   Genes: JJELMMLE_01728 and JJELMMLE_02617 and JJELMMLE_02615 and JJELMMLE_02616

194. D-cysteine uptake via ABC system (periplasm)
   ATP(4-) [cytosol] + D-cysteine zwitterion [periplasm] + water [cytosol] → ADP(3-) [cytosol] + D-cysteine zwitterion [cytosol] + hydron [cytosol] + hydrogenphosphate [cytosol]

195. D-glucose transport via ABC system (periplasm), EC 3.6.3.17
   ATP(4-) [cytosol] + D-glucopyranose [periplasm] + water [cytosol] → ADP(3-) [cytosol] + D-glucopyranose [cytosol] + hydron [cytosol] + hydrogenphosphate [cytosol]
   Genes: JJELMMLE_02309 and JJELMMLE_02308 and JJELMMLE_02310

196. O-Acetyl-L-serine export via facilitated transport
   O-acetyl-L-serine [cytosol] → O-acetyl-L-serine [periplasm]
   Genes: JJELMMLE_02831 or JJELMMLE_01659

197. sn-glycerol-3-phosphoglycerol transport via ABC system (periplasm)
   ATP(4-) [cytosol] + sn-glycero-3-phosphoglycerol(1-) [periplasm] + water [cytosol] → ADP(3-) [cytosol] + sn-glycero-3-phosphoglycerol(1-) [cytosol] + hydron [cytosol] + hydrogenphosphate [cytosol]
   Genes: JJELMMLE_03804 and JJELMMLE_03805 and JJELMMLE_03807 and JJELMMLE_03806

198. sn-glycerol-3-phosphoethanolamine transport via ABC system (periplasm)
   ATP(4-) [cytosol] + 1-(sn-glycero-3-O-phosphonato)-1D-myo-inositol [periplasm] + water [cytosol] → ADP(3-) [cytosol] + 1-(sn-glycero-3-O-phosphonato)-1D-myo-inositol [cytosol] + hydron [cytosol] + hydrogenphosphate [cytosol]
   Genes: JJELMMLE_03804 and JJELMMLE_03805 and JJELMMLE_03807 and JJELMMLE_03806

199. sn-glycerol-3-phosphoserine transport via ABC system (periplasm)
   ATP(4-) [cytosol] + sn-glycero-3-phosphoserine(1-) [periplasm] + water [cytosol] → ADP(3-) [cytosol] + sn-glycero-3-phosphoserine(1-) [cytosol] + hydron [cytosol] + hydrogenphosphate [cytosol]
   Genes: JJELMMLE_03804 and JJELMMLE_03805 and JJELMMLE_03807 and JJELMMLE_03806

200. phosphatidate transport via ABC system (n-C16:0, periplasm)
   ATP(4-) [cytosol] + water [cytosol] + 1,2-dihexadecanoyl-sn-glycerol-3-phosphate(2-) [cytosol] → ADP(3-) [cytosol] + hydron [cytosol] + 1,2-dihexadecanoyl-sn-glycerol-3-phosphate(2-) [periplasm] + hydrogenphosphate [cytosol]
   Genes: JJELMMLE_00972

201. D-alanyl-D-alanine (DalaDala) transport via ABC system (periplasm)
   D-alanyl-D-alanine zwitterion [periplasm] + ATP(4-) [cytosol] + water [cytosol] → ADP(3-) [cytosol] + D-alanyl-D-alanine zwitterion [cytosol] + hydron [cytosol] + hydrogenphosphate [cytosol]
   Genes: (JJELMMLE_03912 and JJELMMLE_03910 and JJELMMLE_03911 and JJELMMLE_03908 and JJELMMLE_03909) or (JJELMMLE_01561 and JJELMMLE_01560 and JJELMMLE_01557 and JJELMMLE_01559 and JJELMMLE_01558)

202. sn-glycerol-3-phosphoethanolamine transport via ABC system (periplasm)
   ATP(4-) [cytosol] + glycerophosphatidylethanolamine [periplasm] + water [cytosol] → ADP(3-) [cytosol] + glycerophosphatidylethanolamine [cytosol] + hydron [cytosol] + hydrogenphosphate [cytosol]
   Genes: JJELMMLE_03804 and JJELMMLE_03805 and JJELMMLE_03807 and JJELMMLE_03806

203. sn-glycerol-3-phosphocholine transport via ABC system (periplasm)
   ATP(4-) [cytosol] + choline alfoscerate [periplasm] + water [cytosol] → ADP(3-) [cytosol] + choline alfoscerate [cytosol] + hydron [cytosol] + hydrogenphosphate [cytosol]
   Genes: JJELMMLE_03804 and JJELMMLE_03805 and JJELMMLE_03807 and JJELMMLE_03806

204. 1,2 diacylglycerol transport via flipping (periplasm to cytoplasm, n-C14:1)
   1,2-di-(7Z-tetradecenoyl)-sn-glycerol [periplasm] → 1,2-di-(7Z-tetradecenoyl)-sn-glycerol [cytosol]

205. L-Prolinylglycine (Pro-Gly) transport via ABC system (periplasm)
   ATP(4-) [cytosol] + water [cytosol] + L-prolinylglycine zwitterion [periplasm] → ADP(3-) [cytosol] + hydron [cytosol] + hydrogenphosphate [cytosol] + L-prolinylglycine zwitterion [cytosol]
   Genes: JJELMMLE_03912 and JJELMMLE_03910 and JJELMMLE_03908 and JJELMMLE_03909 and JJELMMLE_03911

206. Fructose transport via PEP:Pyr PTS (f6p generating) (periplasm)
   beta-D-fructofuranose [periplasm] + phosphonatoenolpyruvate [cytosol] → beta-D-fructofuranose 6-phosphate(2-) [cytosol] + pyruvate [cytosol]
   Genes: JJELMMLE_01928 and JJELMMLE_01927 and JJELMMLE_02616 and JJELMMLE_01929 and JJELMMLE_02615

207. Glucose-6-phosphate transport via phosphate antiport (periplasm)
   D-glucopyranose 6-phosphate(2-) [periplasm] + 2 hydrogenphosphate [cytosol] → D-glucopyranose 6-phosphate(2-) [cytosol] + 2 hydrogenphosphate [periplasm]
   Genes: JJELMMLE_04044

208. (S)-Propane-1,2-diol facilitated transport (periplasm)
   (S)-propane-1,2-diol [periplasm] ⇌ (S)-propane-1,2-diol [cytosol]

209. D-glucosamine transport via PEP:Pyr PTS (periplasm)
   2-ammonio-2-deoxy-D-glucopyranose [periplasm] + phosphonatoenolpyruvate [cytosol] → alpha-D-glucosamine 6-phosphate(1-) [cytosol] + pyruvate [cytosol]
   Genes: JJELMMLE_02615 and JJELMMLE_02616 and JJELMMLE_01929 and JJELMMLE_01927 and JJELMMLE_01928

210. (R)-Propane-1,2-diol facilitated transport (periplasm)
   (R)-propane-1,2-diol [periplasm] ⇌ (R)-propane-1,2-diol [cytosol]

211. KDO(2)-lipid IV A transport via ABC system (periplasm)
   ATP(4-) [cytosol] + water [cytosol] + (KDO)2-lipid IVA(6-) [cytosol] → ADP(3-) [cytosol] + hydron [cytosol] + (KDO)2-lipid IVA(6-) [periplasm] + hydrogenphosphate [cytosol]
   Genes: JJELMMLE_00972

212. Fructose-6-phosphate transport via phosphate antiport (periplasm)
   beta-D-fructofuranose 6-phosphate(2-) [periplasm] + 2 hydrogenphosphate [cytosol] → beta-D-fructofuranose 6-phosphate(2-) [cytosol] + 2 hydrogenphosphate [periplasm]
   Genes: JJELMMLE_04044

213. propanal transport via channel (periplasm)
   propanal [cytosol] ⇌ propanal [periplasm]

214. D-Glucosamine 6-phosphate transport via phosphate antiport (periplasm)
   alpha-D-glucosamine 6-phosphate(1-) [periplasm] + 2 hydrogenphosphate [cytosol] → alpha-D-glucosamine 6-phosphate(1-) [cytosol] + 2 hydrogenphosphate [periplasm]
   Genes: JJELMMLE_04044

215. phosphatidylethanolamine transport via ABC system (n-C16:0, periplasm)
   ATP(4-) [cytosol] + water [cytosol] + 1,2-dihexadecanoyl-sn-glycero-3-phosphoethanolamine zwitterion [cytosol] → ADP(3-) [cytosol] + hydron [cytosol] + 1,2-dihexadecanoyl-sn-glycero-3-phosphoethanolamine zwitterion [periplasm] + hydrogenphosphate [cytosol]
   Genes: JJELMMLE_00972

216. 1,2 diacylglycerol transport via flipping (periplasm to cytoplasm, n-C14:0)
   1,2 ditetradecanoylglycerol [periplasm] → 1,2 ditetradecanoylglycerol [cytosol]

217. 1,2 diacylglycerol transport via flipping (periplasm to cytoplasm, n-C16:0)
   1,2-dipalmitoyl-sn-glycerol [periplasm] → 1,2-dipalmitoyl-sn-glycerol [cytosol]

218. 1,2 diacylglycerol transport via flipping (periplasm to cytoplasm, n-C18:0)
   1,2-dioctadecanoyl-sn-glycerol [periplasm] → 1,2-dioctadecanoyl-sn-glycerol [cytosol]

219. phosphatidate transport via ABC system (n-C14:0, periplasm)
   ATP(4-) [cytosol] + water [cytosol] + 1,2-dimyrsitoylphosphatidate(2-) [cytosol] → ADP(3-) [cytosol] + hydron [cytosol] + 1,2-dimyrsitoylphosphatidate(2-) [periplasm] + hydrogenphosphate [cytosol]
   Genes: JJELMMLE_00972

220. 1,2 diacylglycerol transport via flipping (periplasm to cytoplasm, n-C12:0)
   1,2-dilauroyl-sn-glycerol [periplasm] → 1,2-dilauroyl-sn-glycerol [cytosol]

221. 2-Acyl-sn-glycero-3-phosphoethanolamine (n-C14:0) transporter via facilitated diffusion (periplasm)
   PE(0:0/14:0) [periplasm] → PE(0:0/14:0) [cytosol]
   Genes: JJELMMLE_03082

222. 2-Acyl-sn-glycero-3-phosphoethanolamine (n-C16:0) transporter via facilitated diffusion (periplasm)
   2-hexadecanoyl-sn-glycero-3-phosphoethanolamine zwitterion [periplasm] → 2-hexadecanoyl-sn-glycero-3-phosphoethanolamine zwitterion [cytosol]
   Genes: JJELMMLE_03082

223. 2-Acyl-sn-glycero-3-phosphoethanolamine (n-C18:0) transporter via facilitated diffusion (periplasm)
   2-octadecanoyl-sn-glycero-3-phosphoethanolamine [periplasm] → 2-octadecanoyl-sn-glycero-3-phosphoethanolamine [cytosol]
   Genes: JJELMMLE_03082

224. phosphatidylethanolamine transport via ABC system (n-C18:0, periplasm)
   ATP(4-) [cytosol] + water [cytosol] + 1,2-distearoylphosphatidylethanolamine zwitterion [cytosol] → ADP(3-) [cytosol] + hydron [cytosol] + 1,2-distearoylphosphatidylethanolamine zwitterion [periplasm] + hydrogenphosphate [cytosol]
   Genes: JJELMMLE_00972

225. L-Cysteinylglycine (Cys-Gly) transport via ABC system (periplasm)
   ATP(4-) [cytosol] + L-cysteinylglycine zwitterion [periplasm] + water [cytosol] → ADP(3-) [cytosol] + L-cysteinylglycine zwitterion [cytosol] + hydron [cytosol] + hydrogenphosphate [cytosol]
   Genes: JJELMMLE_03912 and JJELMMLE_03910 and JJELMMLE_03911 and JJELMMLE_03908 and JJELMMLE_03909

226. 1,2 diacylglycerol transport via flipping (periplasm to cytoplasm, n-C16:1)
   1,2-di-palmitoleoyl-2-sn-glycerol [periplasm] → 1,2-di-palmitoleoyl-2-sn-glycerol [cytosol]

227. 1,2 diacylglycerol transport via flipping (periplasm to cytoplasm, n-C18:1)
   1,2-di-[(11Z)-octadecenoyl]glycerol [periplasm] → 1,2-di-[(11Z)-octadecenoyl]glycerol [cytosol]

228. Na+/Propionate symporter (periplasm)
   sodium(1+) [periplasm] + propionate [periplasm] → sodium(1+) [cytosol] + propionate [cytosol]
   Genes: JJELMMLE_01074

229. D-xylonate reversible tranposrt (periplasm)
   D-xylonate [periplasm] ⇌ D-xylonate [cytosol]

230. 2-Deoxy-D-glucose transport via PEP:Pyr PTS (periplasm)
   2-deoxy-D-glucopyranose [periplasm] + phosphonatoenolpyruvate [cytosol] → 2-deoxy-D-glucopyranose 6-phosphate(2-) [cytosol] + pyruvate [cytosol]
   Genes: JJELMMLE_02615 and JJELMMLE_01927 and JJELMMLE_01929 and JJELMMLE_02616 and JJELMMLE_01928

231. arbutin transport via PEP:Pyr PTS (periplasm)
   hydroquinone O-beta-D-glucopyranoside [periplasm] + phosphonatoenolpyruvate [cytosol] → arbutin 6-phosphate(2-) [cytosol] + pyruvate [cytosol]
   Genes: (JJELMMLE_04097 and JJELMMLE_02616 and JJELMMLE_02615) or (JJELMMLE_02936 and JJELMMLE_02616 and JJELMMLE_02615)

232. pyridoxal import
   pyridoxal [periplasm] → pyridoxal [cytosol]

233. Na+/ 2,3-Dioxo-L-gulonate symport (periplasm)
   2,3-diketogulonate [periplasm] + sodium(1+) [periplasm] → 2,3-diketogulonate [cytosol] + sodium(1+) [cytosol]
   Genes: JJELMMLE_03947 and JJELMMLE_03949 and JJELMMLE_03948

234. pyridoxine import
   pyridoxine [periplasm] → pyridoxine [cytosol]

235. pyridoxamine import
   pyridoxaminium(1+) [periplasm] → pyridoxaminium(1+) [cytosol]

236. chitobiose transport via PEP:Pyr PTS (periplasm)
   N,N'-diacetylchitobiose [periplasm] + phosphonatoenolpyruvate [cytosol] → diacetylchitobiose-6'-phosphate(2-) [cytosol] + pyruvate [cytosol]
   Genes: JJELMMLE_01846 and JJELMMLE_01845 and JJELMMLE_01844 and JJELMMLE_02615 and JJELMMLE_02616

237. F- efflux transport
   fluoride [cytosol] → fluoride [periplasm]
   Genes: JJELMMLE_00679

238. 2,3-dihydroxypropane 1-sulfonate transporter
   3-sulfopropanediol(1-) [cytosol] → 3-sulfopropanediol(1-) [periplasm]
   Genes: JJELMMLE_04255

239. sulfoquinovose transporter
   6-sulfo-alpha-D-quinovose(1-) [periplasm] → 6-sulfo-alpha-D-quinovose(1-) [cytosol]
   Genes: JJELMMLE_04254

240. Quinate transport (periplasm)
   (-)-quinic acid [periplasm] ⇌ (-)-quinic acid [cytosol]

241. sn-Glycerol 2-phosphate transport via ABC system (periplasm)
   ATP(4-) [cytosol] + glycerol 2-phosphate(2-) [periplasm] + water [cytosol] → ADP(3-) [cytosol] + glycerol 2-phosphate(2-) [cytosol] + hydron [cytosol] + hydrogenphosphate [cytosol]
   Genes: JJELMMLE_03804 and JJELMMLE_03807 and JJELMMLE_03805 and JJELMMLE_03806

242. cystine efflux transport
   L-cystine [cytosol] → L-cystine [periplasm]
   Genes: JJELMMLE_04332

243. pseudouridine transport via permease
   pseudouridine [periplasm] → pseudouridine [cytosol]
   Genes: JJELMMLE_02324

244. Methane Transport(periplasm)
   methane [cytosol] → methane [periplasm]

245. copper transport out via permease (no H+)
   copper(1+) [cytosol] → copper(1+) [periplasm]
   Genes: JJELMMLE_03654 or JJELMMLE_00469 or JJELMMLE_01424 or JJELMMLE_00629 or JJELMMLE_04583 or JJELMMLE_03180 or JJELMMLE_00859

246. CO2 transporter via diffusion (periplasm)
   carbon dioxide [periplasm] ⇌ carbon dioxide [cytosol]
   Genes: none (spontaneous)

247. acetaldehyde reversible transport (periplasm)
   acetaldehyde [periplasm] ⇌ acetaldehyde [cytosol]
   Genes: none (spontaneous)

248. formaldehyde transport via diffusion (periplasm)
   formaldehyde [periplasm] ⇌ formaldehyde [cytosol]
   Genes: none (spontaneous)

249. h2s transport (periplasm)
   hydrogen sulfide [cytosol] → hydrogen sulfide [periplasm]
   Genes: none (spontaneous)

250. hydrogen transport diffusion (periplasm)
   dihydrogen [periplasm] ⇌ dihydrogen [cytosol]
   Genes: none (spontaneous)

251. Methanol reversible transport via diffusion (periplasm)
   methanol [periplasm] ⇌ methanol [cytosol]
   Genes: none (spontaneous)

252. ethanol reversible transport via diffusion (periplasm)
   ethanol [periplasm] ⇌ ethanol [cytosol]
   Genes: none (spontaneous)

253. Dimethyl sulfoxide transport via diffusion (periplasm)
   dimethyl sulfoxide [periplasm] ⇌ dimethyl sulfoxide [cytosol]
   Genes: none (spontaneous)

254. D-allose transport via ABC system (periplasm)
   aldehydo-D-allose [periplasm] + ATP(4-) [cytosol] + water [cytosol] → ADP(3-) [cytosol] + aldehydo-D-allose [cytosol] + hydron [cytosol] + hydrogenphosphate [cytosol]
   Genes: GAP

255. Galactitol transport via PEP:Pyr PTS (periplasm)
   galactitol [periplasm] + phosphonatoenolpyruvate [cytosol] → galactitol 1-phosphate(2-) [cytosol] + pyruvate [cytosol]
   Genes: GAP

256. methylpshophonic acid abc transporter
   ATP(4-) [cytosol] + water [cytosol] + methylphosphonate(1-) [periplasm] → ADP(3-) [cytosol] + hydron [cytosol] + methylphosphonate(1-) [cytosol] + hydrogenphosphate [cytosol]
   Genes: GAP

257. L-valine transport via ABC system (periplasm)
   ATP(4-) [cytosol] + water [cytosol] + L-valine zwitterion [periplasm] → ADP(3-) [cytosol] + hydron [cytosol] + hydrogenphosphate [cytosol] + L-valine zwitterion [cytosol]
   Genes: JJELMMLE_03811 and JJELMMLE_03810 and JJELMMLE_03814 and JJELMMLE_03809 and JJELMMLE_03808

258. L-valine transport out via proton antiport (periplasm)
   hydron [periplasm] + L-valine zwitterion [cytosol] → hydron [cytosol] + L-valine zwitterion [periplasm]
   Genes: (JJELMMLE_02903 and JJELMMLE_02902) or JJELMMLE_04565

259. L-valine reversible transport via proton symport (periplasm)
   hydron [periplasm] + L-valine zwitterion [periplasm] → hydron [cytosol] + L-valine zwitterion [cytosol]
   Genes: JJELMMLE_00403

260. L-alanine transport via ABC system (periplasm)
   L-alanine [periplasm] + ATP(4-) [cytosol] + water [cytosol] → ADP(3-) [cytosol] + L-alanine [cytosol] + hydron [cytosol] + hydrogenphosphate [cytosol]
   Genes: JJELMMLE_03808 and JJELMMLE_03810 and JJELMMLE_03809 and JJELMMLE_03814 and JJELMMLE_03811

261. L-alanine export via facilited diffusion
   L-alanine [cytosol] → L-alanine [periplasm]
   Genes: JJELMMLE_02891

262. L-alanine transport in via sodium symport (periplasm)
   L-alanine [periplasm] + sodium(1+) [periplasm] → L-alanine [cytosol] + sodium(1+) [cytosol]
   Genes: JJELMMLE_00007

263. L-alanine transport in via proton symport (periplasm)
   L-alanine [periplasm] + hydron [periplasm] → L-alanine [cytosol] + hydron [cytosol]
   Genes: JJELMMLE_04639 or JJELMMLE_04525

264. L-cysteine uptake via ABC system (periplasm), EC 3.6.3.21
   ATP(4-) [cytosol] + L-cysteine zwitterion [periplasm] + water [cytosol] → ADP(3-) [cytosol] + L-cysteine zwitterion [cytosol] + hydron [cytosol] + hydrogenphosphate [cytosol]
   Genes: JJELMMLE_02079 and JJELMMLE_02081 and JJELMMLE_02078

265. L-cysteine export via ABC system (cytoplasm to periplasm), EC 3.6.3.21
   ATP(4-) [cytosol] + L-cysteine zwitterion [cytosol] + water [cytosol] → ADP(3-) [cytosol] + L-cysteine zwitterion [periplasm] + hydron [cytosol] + hydrogenphosphate [cytosol]
   Genes: JJELMMLE_00945 and JJELMMLE_00944

266. L-cysteine export via facilitated transport
   L-cysteine zwitterion [cytosol] → L-cysteine zwitterion [periplasm]
   Genes: JJELMMLE_02831 or JJELMMLE_01659

267. L-leucine transport via ABC system (periplasm)
   ATP(4-) [cytosol] + water [cytosol] + L-leucine zwitterion [periplasm] → ADP(3-) [cytosol] + hydron [cytosol] + L-leucine zwitterion [cytosol] + hydrogenphosphate [cytosol]
   Genes: (JJELMMLE_03809 and JJELMMLE_03814 and JJELMMLE_03811 and JJELMMLE_03808 and JJELMMLE_03810) or (JJELMMLE_03812 and JJELMMLE_03810 and JJELMMLE_03809 and JJELMMLE_03811 and JJELMMLE_03808)

268. L-leucine transport out via proton antiport (periplasm)
   hydron [periplasm] + L-leucine zwitterion [cytosol] → hydron [cytosol] + L-leucine zwitterion [periplasm]
   Genes: JJELMMLE_01907 or JJELMMLE_04565

269. L-leucine reversible transport via proton symport (periplasm)
   hydron [periplasm] + L-leucine zwitterion [periplasm] → hydron [cytosol] + L-leucine zwitterion [cytosol]
   Genes: JJELMMLE_00403

270. L-methionine transport via ABC system (periplasm)
   ATP(4-) [cytosol] + water [cytosol] + L-methionine [periplasm] → ADP(3-) [cytosol] + hydron [cytosol] + L-methionine [cytosol] + hydrogenphosphate [cytosol]
   Genes: JJELMMLE_00197 and JJELMMLE_00196 and JJELMMLE_00198

271. L-methionine tranport out via proton antiport (periplasm)
   hydron [periplasm] + L-methionine [cytosol] → hydron [cytosol] + L-methionine [periplasm]
   Genes: JJELMMLE_01907 or JJELMMLE_04565

272. L-serine via sodium symport (periplasm)
   sodium(1+) [periplasm] + L-serine [periplasm] → sodium(1+) [cytosol] + L-serine [cytosol]
   Genes: JJELMMLE_03455

273. L-serine export via facilitated transport
   L-serine [cytosol] → L-serine [periplasm]
   Genes: JJELMMLE_01659

274. L-serine reversible transport via proton symport (periplasm)
   hydron [periplasm] + L-serine [periplasm] → hydron [cytosol] + L-serine [cytosol]
   Genes: JJELMMLE_03025 or JJELMMLE_03484

275. L-isoleucine transport via ABC system (periplasm)
   ATP(4-) [cytosol] + water [cytosol] + L-isoleucine zwitterion [periplasm] → ADP(3-) [cytosol] + hydron [cytosol] + L-isoleucine zwitterion [cytosol] + hydrogenphosphate [cytosol]
   Genes: JJELMMLE_03810 and JJELMMLE_03809 and JJELMMLE_03814 and JJELMMLE_03811 and JJELMMLE_03808

276. L-isoleucine transport out via proton antiport (periplasm)
   hydron [periplasm] + L-isoleucine zwitterion [cytosol] → hydron [cytosol] + L-isoleucine zwitterion [periplasm]
   Genes: JJELMMLE_04565

277. L-isoleucine reversible transport via proton symport (periplasm)
   hydron [periplasm] + L-isoleucine zwitterion [periplasm] → hydron [cytosol] + L-isoleucine zwitterion [cytosol]
   Genes: JJELMMLE_00403

278. spermidine transport via ABC system (periplasm), EC 3.6.3.31
   ATP(4-) [cytosol] + water [cytosol] + spermidine(3+) [periplasm] → ADP(3-) [cytosol] + hydron [cytosol] + hydrogenphosphate [cytosol] + spermidine(3+) [cytosol]
   Genes: (JJELMMLE_01170 and JJELMMLE_01233 and JJELMMLE_01171 and JJELMMLE_01234) or (JJELMMLE_01516 and JJELMMLE_01515 and JJELMMLE_01514 and JJELMMLE_01513)

279. spermidine transport out via proton antiport (periplasm)
   hydron [periplasm] + spermidine(3+) [cytosol] → hydron [cytosol] + spermidine(3+) [periplasm]
   Genes: JJELMMLE_01707 and JJELMMLE_01706

280. Reduced glutathione via ABC system (periplasm)
   ATP(4-) [cytosol] + glutathionate(1-) [periplasm] + water [cytosol] → ADP(3-) [cytosol] + glutathionate(1-) [cytosol] + hydron [cytosol] + hydrogenphosphate [cytosol]
   Genes: JJELMMLE_00883 and JJELMMLE_00882 and JJELMMLE_00881 and JJELMMLE_00884

281. glutathione export via ABC system (cytoplasm to periplasm)
   ATP(4-) [cytosol] + glutathionate(1-) [cytosol] + water [cytosol] → ADP(3-) [cytosol] + glutathionate(1-) [periplasm] + hydron [cytosol] + hydrogenphosphate [cytosol]
   Genes: JJELMMLE_00944 and JJELMMLE_00945

282. glycine transport in via sodium symport (periplasm)
   glycine [periplasm] + sodium(1+) [periplasm] → glycine [cytosol] + sodium(1+) [cytosol]
   Genes: JJELMMLE_00007

283. glycine transport via facillitated diffusion
   glycine [cytosol] ⇌ glycine [periplasm]
   Genes: JJELMMLE_04312

284. glycine transport in via proton symport (periplasm)
   glycine [periplasm] + hydron [periplasm] → glycine [cytosol] + hydron [cytosol]
   Genes: JJELMMLE_01910 or JJELMMLE_04639

285. psicoselysine transport via proton symport (periplasm)
   hydron [periplasm] + psicosyllysine(1+) [periplasm] → hydron [cytosol] + psicosyllysine(1+) [cytosol]
   Genes: JJELMMLE_03721

286. beta-alanine transport in via proton symport (periplasm)
   beta-alanine [periplasm] + hydron [periplasm] → beta-alanine [cytosol] + hydron [cytosol]
   Genes: JJELMMLE_04639

287. D-alanine transport in via proton symport (periplasm)
   D-alanine [periplasm] + hydron [periplasm] → D-alanine [cytosol] + hydron [cytosol]
   Genes: JJELMMLE_04639

288. L-galactonate transport via proton symport (periplasm)
   L-galactonate [periplasm] + hydron [periplasm] → L-galactonate [cytosol] + hydron [cytosol]
   Genes: JJELMMLE_04754

289. thymine transport out via proton antiport (periplasm)
   hydron [periplasm] + thymine [cytosol] → hydron [cytosol] + thymine [periplasm]

290. ethanolamine transport in via proton symport
   ethanolaminium(1+) [periplasm] + hydron [periplasm] → ethanolaminium(1+) [cytosol] + hydron [cytosol]

291. L-alanyl-L-glutamate transport in via proton symport (periplasm)
   L-alanyl-L-glutamate(1-) [periplasm] + hydron [periplasm] → L-alanyl-L-glutamate(1-) [cytosol] + hydron [cytosol]
   Genes: JJELMMLE_01742 or JJELMMLE_03856 or JJELMMLE_04525 or JJELMMLE_00757

292. L-alanyl-D-glutamate transport in via proton symport (periplasm)
   L-alanyl-D-glutamate(1-) [periplasm] + hydron [periplasm] → L-alanyl-D-glutamate(1-) [cytosol] + hydron [cytosol]
   Genes: JJELMMLE_00757 or JJELMMLE_01742 or JJELMMLE_03856 or JJELMMLE_04525

293. Biotin transport via proton symport (periplasm)
   biotinate [periplasm] + hydron [periplasm] → biotinate [cytosol] + hydron [cytosol]

294. D-tartrate transport via proton symport (3 H) (periplasm)
   3 hydron [periplasm] + D-tartrate(2-) [periplasm] → 3 hydron [cytosol] + D-tartrate(2-) [cytosol]
   Genes: JJELMMLE_04517

295. quorum signal AI-2 exporter
   (2R,4S)-2-methyltetrahydrofuran-2,3,3,4-tetrol [cytosol] → (2R,4S)-2-methyltetrahydrofuran-2,3,3,4-tetrol [periplasm]
   Genes: JJELMMLE_01708

296. autoinducer-2 ABC transporter
   ATP(4-) [cytosol] + water [cytosol] + (2R,4S)-2-methyltetrahydrofuran-2,3,3,4-tetrol [periplasm] → ADP(3-) [cytosol] + hydron [cytosol] + (2R,4S)-2-methyltetrahydrofuran-2,3,3,4-tetrol [cytosol] + hydrogenphosphate [cytosol]
   Genes: JJELMMLE_01635 and JJELMMLE_01632 and JJELMMLE_01634 and JJELMMLE_01633

297. cholate transport via proton antiport
   Cholate c [cytosol] + hydron [periplasm] → Cholate c [periplasm] + hydron [cytosol]
   Genes: JJELMMLE_04733

298. 4-hydroxybenzoate transport out via antiporter
   4-hydroxybenzoate [cytosol] + hydron [periplasm] → 4-hydroxybenzoate [periplasm] + hydron [cytosol]
   Genes: JJELMMLE_03604 and JJELMMLE_03605

299. uric acid transporter
   hydron [periplasm] + 7H-purine-2,6,8-triol [periplasm] → hydron [cytosol] + 7H-purine-2,6,8-triol [cytosol]
   Genes: JJELMMLE_03144

300. uridine transport in via proton symport (periplasm)
   hydron [periplasm] + uridine [periplasm] → hydron [cytosol] + uridine [cytosol]
   Genes: GAP

301. S-methylmethionine permease (periplasm)
   hydron [periplasm] + S-methyl-L-methionine [periplasm] → hydron [cytosol] + S-methyl-L-methionine [cytosol]
   Genes: GAP

Subsystem: Transport, Inner Membrane